Aminoacyl-tRNA biosynthesis - Chlamydia trachomatis RC-J/966
KEGG pathway ctmj00970
Organism: Chlamydia trachomatis RC-J/966 (Prokaryotes > Bacteria > Chlamydiota > Chlamydia)
Projected from a reference pathway through KEGG orthologs, so not all of it need apply to this organism.
Class: Genetic Information Processing > Translation

[Reactions]
* L-Tyrosine => L-Tyrosyl-tRNA(Tyr). ATP + L-Tyrosine + tRNA(Tyr) <=> AMP + Diphosphate + L-Tyrosyl-tRNA(Tyr) (R02918, EC 6.1.1.1). Catalysed by tyrosyl-tRNA synthetase: CTRC966_00335.
* L-Alanine => L-Alanyl-tRNA. ATP + L-Alanine + tRNA(Ala) <=> AMP + Diphosphate + L-Alanyl-tRNA (R03038, EC 6.1.1.7). Catalysed by alanyl-tRNA synthetase: alaS (CTRC966_03970).
* L-Arginine => L-Arginyl-tRNA(Arg). ATP + L-Arginine + tRNA(Arg) <=> AMP + Diphosphate + L-Arginyl-tRNA(Arg) (R03646, EC 6.1.1.19). Catalysed by arginyl-tRNA synthetase: argS (CTRC966_02390).
* L-Asparaginyl-tRNA(Asn) => L-Aspartyl-tRNA(Asn). L-Asparaginyl-tRNA(Asn) + L-Glutamate + Orthophosphate + ADP <=> L-Aspartyl-tRNA(Asn) + L-Glutamine + ATP + H2O (R04212, EC 6.3.5.6). Catalysed by aspartyl-tRNA(Asn)/glutamyl-tRNA(Gln) amidotransferase subunit A: gatA (CTRC966_00020); aspartyl-tRNA(Asn)/glutamyl-tRNA(Gln) amidotransferase subunit B: gatB (CTRC966_00025); aspartyl-tRNA(Asn)/glutamyl-tRNA(Gln) amidotransferase subunit C: gatC (CTRC966_00015).
* L-Cysteine => L-Cysteinyl-tRNA(Cys). ATP + L-Cysteine + tRNA(Cys) <=> AMP + Diphosphate + L-Cysteinyl-tRNA(Cys) (R03650, EC 6.1.1.16). Catalysed by cysteinyl-tRNA synthetase: cysS (CTRC966_04150).
* Glutaminyl-tRNA => L-Glutamyl-tRNA(Gln). Glutaminyl-tRNA + L-Glutamate + Orthophosphate + ADP <=> L-Glutamyl-tRNA(Gln) + L-Glutamine + ATP + H2O (R03905, EC 6.3.5.7). Catalysed by aspartyl-tRNA(Asn)/glutamyl-tRNA(Gln) amidotransferase subunit A: gatA; aspartyl-tRNA(Asn)/glutamyl-tRNA(Gln) amidotransferase subunit B: gatB; aspartyl-tRNA(Asn)/glutamyl-tRNA(Gln) amidotransferase subunit C: gatC.
* Glycine => Glycyl-tRNA(Gly). ATP + Glycine + tRNA(Gly) <=> AMP + Diphosphate + Glycyl-tRNA(Gly) (R03654, EC 6.1.1.14). Catalysed by glycyl-tRNA synthetase: CTRC966_04230.
* L-Histidine => L-Histidyl-tRNA(His). ATP + L-Histidine + tRNA(His) <=> AMP + Diphosphate + L-Histidyl-tRNA(His) (R03655, EC 6.1.1.21). Catalysed by histidyl-tRNA synthetase: hisS (CTRC966_02860).
* L-Isoleucine => L-Isoleucyl-tRNA(Ile). ATP + L-Isoleucine + tRNA(Ile) <=> AMP + Diphosphate + L-Isoleucyl-tRNA(Ile) (R03656, EC 6.1.1.5). Catalysed by isoleucyl-tRNA synthetase: ileS (CTRC966_00110).
* L-Leucine => L-Leucyl-tRNA. ATP + L-Leucine + tRNA(Leu) <=> AMP + Diphosphate + L-Leucyl-tRNA (R03657, EC 6.1.1.4). Catalysed by leucyl-tRNA synthetase: leuS (CTRC966_01085).
* L-Lysine => L-Lysyl-tRNA. ATP + L-Lysine + tRNA(Lys) <=> AMP + Diphosphate + L-Lysyl-tRNA (R03658, EC 6.1.1.6). Catalysed by lysyl-tRNA synthetase, class II: lysS (CTRC966_04145).
* L-Methionine => L-Methionyl-tRNA. ATP + L-Methionine + tRNA(Met) <=> AMP + Diphosphate + L-Methionyl-tRNA (R03659, EC 6.1.1.10). Catalysed by methionyl-tRNA synthetase: CTRC966_00175.
* L-Methionyl-tRNA + 10-Formyltetrahydrofolate <=> Tetrahydrofolate + N-Formylmethionyl-tRNA (R03940, EC 2.1.2.9). Catalysed by methionyl-tRNA formyltransferase: fmt (CTRC966_02795).
* L-Phenylalanine => L-Phenylalanyl-tRNA(Phe). ATP + L-Phenylalanine + tRNA(Phe) <=> AMP + Diphosphate + L-Phenylalanyl-tRNA(Phe) (R03660, EC 6.1.1.20). Catalysed by phenylalanyl-tRNA synthetase alpha chain: pheS (CTRC966_04465); phenylalanyl-tRNA synthetase beta chain: pheT (CTRC966_02500).
* L-Proline => L-Prolyl-tRNA(Pro). ATP + L-Proline + tRNA(Pro) <=> AMP + Diphosphate + L-Prolyl-tRNA(Pro) (R03661, EC 6.1.1.15). Catalysed by prolyl-tRNA synthetase: CTRC966_02050.
* L-Serine => L-Seryl-tRNA(Ser). ATP + L-Serine + tRNA(Ser) <=> AMP + Diphosphate + L-Seryl-tRNA(Ser) (R03662, EC 6.1.1.11). Catalysed by seryl-tRNA synthetase: CTRC966_03860.
* L-Threonine => L-Threonyl-tRNA(Thr). ATP + L-Threonine + tRNA(Thr) <=> AMP + Diphosphate + L-Threonyl-tRNA(Thr) (R03663, EC 6.1.1.3). Catalysed by threonyl-tRNA synthetase: thrS (CTRC966_03055).
* L-Tryptophan => L-Tryptophanyl-tRNA(Trp). ATP + L-Tryptophan + tRNA(Trp) <=> AMP + Diphosphate + L-Tryptophanyl-tRNA(Trp) (R03664, EC 6.1.1.2). Catalysed by tryptophanyl-tRNA synthetase: CTRC966_03075.
* L-Valine => L-Valyl-tRNA(Val). ATP + L-Valine + tRNA(Val) <=> AMP + Diphosphate + L-Valyl-tRNA(Val) (R03665, EC 6.1.1.9). Catalysed by valyl-tRNA synthetase: valS (CTRC966_01555).
* L-Aspartate => L-Aspartyl-tRNA(Asp). tRNA(Asp) + L-Aspartate + ATP <=> L-Aspartyl-tRNA(Asp) + Diphosphate + AMP (R05577, EC 6.1.1.12). Catalysed by aspartyl-tRNA synthetase: aspS (CTRC966_02855).
* L-Glutamate => L-Glutamyl-tRNA(Glu). tRNA(Glu) + L-Glutamate + ATP <=> L-Glutamyl-tRNA(Glu) + Diphosphate + AMP (R05578, EC 6.1.1.17). Catalysed by glutamyl-tRNA synthetase: gltX (CTRC966_02335).
* L-Serine => L-Seryl-tRNA(Sec). ATP + L-Serine + tRNA(Sec) <=> AMP + Diphosphate + L-Seryl-tRNA(Sec) (R08218, EC 6.1.1.11). Catalysed by seryl-tRNA synthetase: CTRC966_03860.

[Other genes on the map]
* CTRC966_t04760: tRNA-Ala [K14218]
* CTRC966_t04722: tRNA-Ala [K14218]
* CTRC966_t04746: tRNA-Arg [K14219]
* CTRC966_t04762: tRNA-Arg [K14219]
* CTRC966_t04756: tRNA-Arg [K14219]
* CTRC966_t04712: tRNA-Asn [K14220]
* CTRC966_t04728: tRNA-Asp [K14221]
* CTRC966_t04776: tRNA-Cys [K14222]
* CTRC966_t04778: tRNA-Gln [K14223]
* CTRC966_t04768: tRNA-Glu [K14224]
* CTRC966_t04770: tRNA-Gly [K14225]
* CTRC966_t04772: tRNA-Gly [K14225]
* CTRC966_t04774: tRNA-His [K14226]
* CTRC966_t04720: tRNA-Ile [K14227]
* CTRC966_t04744: tRNA-Leu [K14228]
* CTRC966_t04752: tRNA-Leu [K14228]
* CTRC966_t04754: tRNA-Leu [K14228]
* CTRC966_t04748: tRNA-Leu [K14228]
* CTRC966_t04784: tRNA-Leu [K14228]
* CTRC966_t04766: tRNA-Lys [K14229]
* CTRC966_t04724: tRNA-Met [K14230]
* CTRC966_t04736: tRNA-Met [K14230]
* CTRC966_t04726: tRNA-Met [K14230]
* CTRC966_t04742: tRNA-Phe [K14231]
* CTRC966_t04758: tRNA-Pro [K14232]
* CTRC966_t04714: tRNA-Pro [K14232]
* CTRC966_t04750: tRNA-Ser [K14233]
* CTRC966_t04740: tRNA-Ser [K14233]
* CTRC966_t04782: tRNA-Ser [K14233]
* CTRC966_t04738: tRNA-Ser [K14233]
* CTRC966_t04716: tRNA-Thr [K14234]
* CTRC966_t04734: tRNA-Thr [K14234]
* CTRC966_t04764: tRNA-Thr [K14234]
* CTRC966_t04732: tRNA-Trp [K14235]
* CTRC966_t04718: tRNA-Tyr [K14236]
* CTRC966_t04730: tRNA-Val [K14237]
* CTRC966_t04780: tRNA-Val [K14237]
